Pathway: Arginine and proline metabolism - Microbulbifer sp. YPW1
KEGG pathway micy00330
Organism: Microbulbifer sp. YPW1 (Prokaryotes > Bacteria > other Gammaproteobacteria > Microbulbifer)
Derived from the reference map by orthology, which does not show that the pathway is active here.
Only part of this genome's gene assignments is listed here.
Class: Metabolism > Amino acid metabolism

Proline degradation, proline => glutamate (module M00970, complete in this genome)
(1) L-Proline => (S)-1-Pyrroline-5-carboxylate. L-Proline + Quinone <=> (S)-1-Pyrroline-5-carboxylate + Hydroquinone (R01253, EC 1.5.5.2). Catalysed by RHH-type transcriptional regulator, proline utilization regulon repressor / proline dehydrogenase / delta 1-pyrroline-5-carboxylate dehydrogenase: putA (HUW35_16625).
(2) (S)-1-Pyrroline-5-carboxylate <=> L-Glutamate 5-semialdehyde. L-Glutamate 5-semialdehyde <=> (S)-1-Pyrroline-5-carboxylate + H2O (R03314). Non-enzymatic.
(3) L-Glutamate 5-semialdehyde => L-Glutamate. L-Glutamate 5-semialdehyde + NADP+ + H2O <=> L-Glutamate + NADPH + H+ (R13148, EC 1.2.1.88). Catalysed by RHH-type transcriptional regulator, proline utilization regulon repressor / proline dehydrogenase / delta 1-pyrroline-5-carboxylate dehydrogenase: putA.

Further reactions
N4-Acetylaminobutanal => 4-Acetamidobutanoate. N4-Acetylaminobutanal + NAD+ + H2O <=> 4-Acetamidobutanoate + NADH + H+ (R05050, EC 1.2.1.3). Catalysed by aldehyde dehydrogenase (NAD+): HUW35_18400.
4-Aminobutyraldehyde => 4-Aminobutanoate. 4-Aminobutyraldehyde + NADP+ + H2O <=> 4-Aminobutanoate + NADPH + H+ (R01986, EC 1.2.1.3). Catalysed by aldehyde dehydrogenase (NAD+): HUW35_18400.
4-Aminobutyraldehyde => 4-Aminobutanoate. 4-Aminobutyraldehyde + NAD+ + H2O <=> 4-Aminobutanoate + NADH + H+ (R02549, EC 1.2.1.3). Catalysed by aldehyde dehydrogenase (NAD+): HUW35_18400.
N1-[(S)-3-amino-3-carboxypropyl]agmatine => N1-(3-Aminopropyl)agmatine. N1-[(S)-3-amino-3-carboxypropyl]agmatine <=> N1-(3-Aminopropyl)agmatine + CO2 (R13284, EC 4.1.1.127). Catalysed by carboxyaminopropylagmatine decarboxylase: nspC (HUW35_04890).
L-Glutamate 5-semialdehyde => L-Glutamate. L-Glutamate 5-semialdehyde + NAD+ + H2O <=> L-Glutamate + NADH + H+ (R00245, EC 1.2.1.88). Catalysed by RHH-type transcriptional regulator, proline utilization regulon repressor / proline dehydrogenase / delta 1-pyrroline-5-carboxylate dehydrogenase: putA.
(S)-1-Pyrroline-5-carboxylate => L-Glutamate. (S)-1-Pyrroline-5-carboxylate + NAD+ + 2 H2O <=> L-Glutamate + NADH + H+ (R00707, EC 1.2.1.88). Catalysed by RHH-type transcriptional regulator, proline utilization regulon repressor / proline dehydrogenase / delta 1-pyrroline-5-carboxylate dehydrogenase: putA.
L-4-Hydroxyglutamate semialdehyde => L-erythro-4-Hydroxyglutamate. L-erythro-4-Hydroxyglutamate + NADH + H+ <=> L-4-Hydroxyglutamate semialdehyde + NAD+ + H2O (R05051, EC 1.2.1.88). Catalysed by RHH-type transcriptional regulator, proline utilization regulon repressor / proline dehydrogenase / delta 1-pyrroline-5-carboxylate dehydrogenase: putA.
L-1-Pyrroline-3-hydroxy-5-carboxylate => L-erythro-4-Hydroxyglutamate. L-1-Pyrroline-3-hydroxy-5-carboxylate + NAD+ + 2 H2O <=> L-erythro-4-Hydroxyglutamate + NADH + H+ (R04444, EC 1.2.1.88). Catalysed by RHH-type transcriptional regulator, proline utilization regulon repressor / proline dehydrogenase / delta 1-pyrroline-5-carboxylate dehydrogenase: putA.
L-1-Pyrroline-3-hydroxy-5-carboxylate => L-erythro-4-Hydroxyglutamate. L-1-Pyrroline-3-hydroxy-5-carboxylate + NADP+ + 2 H2O <=> L-erythro-4-Hydroxyglutamate + NADPH + H+ (R04445, EC 1.2.1.88). Catalysed by RHH-type transcriptional regulator, proline utilization regulon repressor / proline dehydrogenase / delta 1-pyrroline-5-carboxylate dehydrogenase: putA.

Modules complete in this genome
Proline degradation, proline => glutamate (M00970)
